A KEGG organism pathway
Organism: Thermotoga petrophila RKU-1 (Prokaryotes > Bacteria > Thermotogota > Thermotoga)
Projected from a reference pathway through KEGG orthologs, so not all of it need apply to this organism.

## Reactions
Phosphatidate => CDP-diacylglycerol. CTP + Phosphatidate <=> Diphosphate + CDP-diacylglycerol (R01799, EC 2.7.7.41). Catalysed by phosphatidate cytidylyltransferase: Tpet_1386.
1,2-Diacyl-sn-glycerol => Phosphatidate. ATP + 1,2-Diacyl-sn-glycerol <=> ADP + Phosphatidate (R02240, EC 2.7.1.107). Catalysed by diacylglycerol kinase (ATP): Tpet_0513.
sn-Glycero-3-phosphocholine => sn-Glycerol 3-phosphate + Choline. sn-Glycero-3-phosphocholine + H2O <=> Choline + sn-Glycerol 3-phosphate (R01030, EC 3.1.4.46). Catalysed by glycerophosphoryl diester phosphodiesterase: Tpet_1170.
sn-Glycerol 3-phosphate <=> Glycerone phosphate. sn-Glycerol 3-phosphate + NAD+ <=> Glycerone phosphate + NADH + H+ (R00842, EC 1.1.1.94). Catalysed by glycerol-3-phosphate dehydrogenase (NAD(P)+): Tpet_0529.
1-Acyl-sn-glycerol 3-phosphate => Phosphatidate. Phosphatidate + CoA <=> 1-Acyl-sn-glycerol 3-phosphate + Acyl-CoA (R02241, EC 2.3.1.51). Catalysed by 1-acyl-sn-glycerol-3-phosphate acyltransferase: Tpet_0989.
Glycerone phosphate => sn-Glycerol 1-phosphate. sn-Glycerol 1-phosphate + NAD+ <=> Glycerone phosphate + NADH + H+ (R05679, EC 1.1.1.261). Catalysed by glycerol-1-phosphate dehydrogenase [NAD(P)+]: Tpet_0627.
Glycerone phosphate => sn-Glycerol 1-phosphate. sn-Glycerol 1-phosphate + NADP+ <=> Glycerone phosphate + NADPH + H+ (R05680, EC 1.1.1.261). Catalysed by glycerol-1-phosphate dehydrogenase [NAD(P)+]: Tpet_0627.
sn-Glycerol 3-phosphate <=> Glycerone phosphate. sn-Glycerol 3-phosphate + NADP+ <=> Glycerone phosphate + NADPH + H+ (R00844, EC 1.1.1.94). Catalysed by glycerol-3-phosphate dehydrogenase (NAD(P)+): Tpet_0529.
sn-Glycerol 3-phosphate <=> Glycerone phosphate. sn-Glycerol 3-phosphate + FAD <=> Glycerone phosphate + FADH2 (R00848, EC 1.1.5.3). Catalysed by glycerol-3-phosphate dehydrogenase: Tpet_1362.
sn-Glycerol 3-phosphate => 1-Acyl-sn-glycerol 3-phosphate. Acyl phosphate + sn-Glycerol 3-phosphate <=> 1-Acyl-sn-glycerol 3-phosphate + Orthophosphate (R12241, EC 2.3.1.275). Catalysed by acyl phosphate:glycerol-3-phosphate acyltransferase: Tpet_1347.
sn-Glycero-3-phosphoethanolamine => Ethanolamine + sn-Glycerol 3-phosphate. sn-Glycero-3-phosphoethanolamine + H2O <=> Ethanolamine + sn-Glycerol 3-phosphate (R01470, EC 3.1.4.46). Catalysed by glycerophosphoryl diester phosphodiesterase: Tpet_1170.
CDP-diacylglycerol => Phosphatidylglycerophosphate. CDP-diacylglycerol + sn-Glycerol 3-phosphate <=> CMP + Phosphatidylglycerophosphate (R01801, EC 2.7.8.5). Catalysed by CDP-diacylglycerol---glycerol-3-phosphate 3-phosphatidyltransferase: Tpet_0936.
Phosphatidylglycerophosphate => Phosphatidylglycerol. Phosphatidylglycerophosphate + H2O <=> Phosphatidylglycerol + Orthophosphate (R02029, EC 3.1.3.27). Catalysed by phosphatidylglycerophosphatase: Tpet_0754.

The pathway described above: Glycerophospholipid metabolism - Thermotoga petrophila RKU-1
KEGG pathway tpt00564
Class: Metabolism > Lipid metabolism
